# Propanoate metabolism - Shewanella sp. Arc9-LZ
KEGG pathway shea00640
Organism: Shewanella sp. Arc9-LZ (Prokaryotes > Bacteria > other Gammaproteobacteria > Shewanella)
The steps and any description are KEGG's general ones. This genome's genes are matched to them by orthology.
Class: Metabolism > Carbohydrate metabolism

Methylcitrate cycle (module M00982, complete in this genome):
(1) Oxaloacetate + Propanoyl-CoA <=> 2-Methylcitrate. 2-Methylcitrate + CoA <=> Propanoyl-CoA + Oxaloacetate + H2O (R00931, EC 2.3.3.5). Catalysed by 2-methylcitrate synthase: prpC (GUY17_09755).
(2) 2-Methylcitrate => 2-Methyl-trans-aconitate. 2-Methylcitrate <=> 2-Methyl-trans-aconitate + H2O (R11263, EC 4.2.1.117). Catalysed by 2-methylcitrate dehydratase (2-methyl-trans-aconitate forming): acnD (GUY17_09760).
(3) 2-Methyl-trans-aconitate <=> (Z)-But-2-ene-1,2,3-tricarboxylate (R11264, EC 5.3.3.-). Catalysed by 2-methylaconitate isomerase: prpF (GUY17_09765).
- Alternative to steps 2-3: 2-Methylcitrate => (Z)-But-2-ene-1,2,3-tricarboxylate. 2-Methylcitrate <=> (Z)-But-2-ene-1,2,3-tricarboxylate + H2O (R04424, EC 4.2.1.79). Catalysed by 2-methylcitrate dehydratase: prpD (GUY17_05905).
(4) (Z)-But-2-ene-1,2,3-tricarboxylate <=> (2S,3R)-3-Hydroxybutane-1,2,3-tricarboxylate. (2S,3R)-3-Hydroxybutane-1,2,3-tricarboxylate <=> (Z)-But-2-ene-1,2,3-tricarboxylate + H2O (R04425, EC 4.2.1.99). Catalysed by aconitate hydratase 2 / 2-methylisocitrate dehydratase: acnB (GUY17_19540); aconitate hydratase A / 2-methylisocitrate dehydratase: acnA (GUY17_01225).
(5) (2S,3R)-3-Hydroxybutane-1,2,3-tricarboxylate <=> Succinate. (2S,3R)-3-Hydroxybutane-1,2,3-tricarboxylate <=> Pyruvate + Succinate (R00409, EC 4.1.3.30). Catalysed by isocitrate/methylisocitrate lyase: GUY17_03930, aceA (GUY17_06040); methylisocitrate lyase: prpB (GUY17_09750).
(6) Succinate => Fumarate. Quinone + Succinate <=> Hydroquinone + Fumarate (R02164, EC 1.3.5.1). Catalysed by succinate dehydrogenase flavoprotein subunit: sdhA (GUY17_12440); succinate dehydrogenase iron-sulfur subunit: GUY17_12435; succinate dehydrogenase cytochrome b subunit: sdhC (GUY17_12450); succinate dehydrogenase membrane anchor subunit: sdhD (GUY17_12445).
(7) Fumarate => (S)-Malate. (S)-Malate <=> Fumarate + H2O (R01082, EC 4.2.1.2). Catalysed by fumarate hydratase, class I: GUY17_11480; fumarate hydratase, class II: aspA (GUY17_01220).
(8) (S)-Malate => Oxaloacetate. (S)-Malate + NAD+ <=> Oxaloacetate + NADH + H+ (R00342, EC 1.1.1.37). Catalysed by malate dehydrogenase: mdh (GUY17_03740).

Further reactions:
- Propenoyl-CoA <=> 3-Hydroxypropionyl-CoA. 3-Hydroxypropionyl-CoA <=> Propenoyl-CoA + H2O (R03045, EC 4.2.1.17). Catalysed by 3-hydroxyacyl-CoA dehydrogenase / enoyl-CoA hydratase / 3-hydroxybutyryl-CoA epimerase: fadJ (GUY17_14300); 3-hydroxyacyl-CoA dehydrogenase / enoyl-CoA hydratase / 3-hydroxybutyryl-CoA epimerase / enoyl-CoA isomerase: fadB (GUY17_00065).
- 3-Oxopropanoate => Acetyl-CoA. 3-Oxopropanoate + CoA + NAD+ <=> Acetyl-CoA + CO2 + NADH + H+ (R00705, EC 1.2.1.18, 1.2.1.27). Catalysed by malonate-semialdehyde dehydrogenase (acetylating) / methylmalonate-semialdehyde dehydrogenase: GUY17_13670, GUY17_16140.
- 3-Oxopropanoate => Acetyl-CoA. 3-Oxopropanoate + CoA + NADP+ <=> Acetyl-CoA + CO2 + NADPH + H+ (R00706, EC 1.2.1.18). Catalysed by malonate-semialdehyde dehydrogenase (acetylating) / methylmalonate-semialdehyde dehydrogenase: GUY17_13670, GUY17_16140.
- Propanoyl-CoA <=> Propionyladenylate. Propionyladenylate + CoA <=> AMP + Propanoyl-CoA (R00926, EC 6.2.1.1, 6.2.1.17). Catalysed by acetyl-CoA synthetase: acs (GUY17_13050); propionyl-CoA synthetase: GUY17_14625.
- Propionyladenylate <=> Propanoate. ATP + Propanoate <=> Diphosphate + Propionyladenylate (R01354, EC 6.2.1.1, 6.2.1.17). Catalysed by acetyl-CoA synthetase: acs; propionyl-CoA synthetase: GUY17_14625.
- Propanoyl phosphate <=> Propanoyl-CoA. Propanoyl-CoA + Orthophosphate <=> Propanoyl phosphate + CoA (R00921, EC 2.3.1.8). Catalysed by phosphate acetyltransferase: GUY17_07690.
- 2-Oxobutanoate <=> Propanoyl-CoA. 2-Oxobutanoate + CoA <=> Propanoyl-CoA + Formate (R06987, EC 2.3.1.54). Catalysed by formate C-acetyltransferase: pflB (GUY17_07710).
- Thiamin diphosphate + 2-Oxobutanoate => 2-(alpha-Hydroxypropyl)thiamine diphosphate. 2-Oxobutanoate + Thiamin diphosphate <=> 2-(alpha-Hydroxypropyl)thiamine diphosphate + CO2 (R10996, EC 1.2.4.4). Catalysed by 2-oxoisovalerate dehydrogenase E1 component subunit alpha: GUY17_10140; 2-oxoisovalerate dehydrogenase E1 component subunit beta: GUY17_10145.
- 2-(alpha-Hydroxypropyl)thiamine diphosphate + Enzyme N6-(lipoyl)lysine <=> Enzyme N6-(S-propyldihydrolipoyl)lysine + Thiamin diphosphate (R10997, EC 1.2.4.4). Catalysed by 2-oxoisovalerate dehydrogenase E1 component subunit alpha: GUY17_10140; 2-oxoisovalerate dehydrogenase E1 component subunit beta: GUY17_10145.
- Enzyme N6-(S-propyldihydrolipoyl)lysine => Enzyme N6-(dihydrolipoyl)lysine + Propanoyl-CoA. Propanoyl-CoA + Enzyme N6-(dihydrolipoyl)lysine <=> CoA + Enzyme N6-(S-propyldihydrolipoyl)lysine (R10998, EC 2.3.1.168). Catalysed by 2-oxoisovalerate dehydrogenase E2 component (dihydrolipoyl transacylase): GUY17_10150.
- Enzyme N6-(dihydrolipoyl)lysine => Enzyme N6-(lipoyl)lysine. Enzyme N6-(dihydrolipoyl)lysine + NAD+ <=> Enzyme N6-(lipoyl)lysine + NADH + H+ (R07618, EC 1.8.1.4). Catalysed by dihydrolipoyl dehydrogenase: lpdA (GUY17_19560).
- Propanoate <=> Propanoyl phosphate. ATP + Propanoate <=> ADP + Propanoyl phosphate (R01353, EC 2.7.2.1). Catalysed by acetate kinase: GUY17_07695.
- Propenoyl-CoA => Propanoyl-CoA. Propanoyl-CoA + NADP+ <=> Propenoyl-CoA + NADPH + H+ (R00919, EC 1.3.1.-). Catalysed by acrylyl-CoA reductase (NADPH): GUY17_04190.
- 3-Oxopropanoate <=> beta-Alanine. L-Alanine + 3-Oxopropanoate <=> Pyruvate + beta-Alanine (R00907, EC 2.6.1.18). Catalysed by beta-alanine--pyruvate transaminase: GUY17_16135.
- beta-Alanine <=> 3-Oxopropanoate. beta-Alanine + 2-Oxoglutarate <=> 3-Oxopropanoate + L-Glutamate (R00908, EC 2.6.1.19). Catalysed by 4-aminobutyrate aminotransferase / (S)-3-amino-2-methylpropionate transaminase / 5-aminovalerate transaminase: gabT (GUY17_16050).
- (S)-Methylmalonate semialdehyde => Propanoyl-CoA. (S)-Methylmalonate semialdehyde + CoA + NAD+ <=> Propanoyl-CoA + CO2 + NADH + H+ (R00935, EC 1.2.1.27). Catalysed by malonate-semialdehyde dehydrogenase (acetylating) / methylmalonate-semialdehyde dehydrogenase: GUY17_13670, GUY17_16140.
- Succinate <=> Succinyl-CoA. ATP + Succinate + CoA <=> ADP + Orthophosphate + Succinyl-CoA (R00405, EC 6.2.1.5). Catalysed by succinyl-CoA synthetase alpha subunit: sucD (GUY17_12415); succinyl-CoA synthetase beta subunit: sucC (GUY17_12420).
- Methylglyoxal => Hydroxyacetone. Methylglyoxal + NADPH + H+ <=> Hydroxyacetone + NADP+ (R02528, EC 1.1.1.-). Catalysed by NADP-dependent alcohol dehydrogenase: GUY17_00385, GUY17_10710.

Modules complete in this genome:
- Methylcitrate cycle (M00982)
